One subsystem of Generated by homology with MetaCyc database (JunGeng/Microbiota-D3), a genome-scale metabolic model of Streptococcus gallolyticus subsp. gallolyticus DSM 16831: 5 reactions and 6 genes.

reaction | equation | compartment | EC | gene rule | PMID
dihydroorotase;dihydrooratase | (S)-dihydroorotate + H2O <=> N-carbamoyl-L-aspartate + H+ | system | 3.5.2.3 | WP_012961900.1 | -
aspartate carbamoyltransferase;aspartate transcarbamylase | carbamoyl phosphate + L-aspartate <=> N-carbamoyl-L-aspartate + H+ + phosphate | system | 2.1.3.2 | FOC63_RS10985 [WP_009854437.1] | -
carbamoyl phosphate synthase;carbamoyl-phosphate synthetase;carbamoyl phosphate synthetase;glutamine-dependent carbamoyl-phosphate synthase;carbamoyl-phosphate synthase (glutamine-hydrolysing) | 2 ATP + L-glutamine + hydrogencarbonate + H2O => 2 ADP + carbamoyl phosphate + L-glutamate + 2 H+ + phosphate | system | 6.3.5.5 | carB [WP_009854435.1] or WP_012962106.1 | -
orotidine-5'-phosphate decarboxylase;orotidine 5'-phosphate decarboxylase | orotidine 5'-phosphate + H+ => CO2 + UMP | system | 4.1.1.23 | pyrF [WP_012961896.1] | -
orotate phosphoribosyltransferase | orotidine 5'-phosphate + diphosphate <=> orotate + 5-phospho-alpha-D-ribose 1-diphosphate | system | 2.4.2.10 | pyrE [WP_003064536.1] | -

Genes: WP_012961900.1, FOC63_RS10985, carB, WP_012962106.1, pyrF, pyrE

Subsystem: UMP biosynthesis I